Cardiolipin Biosynthesis CL(11:0/i-14:0/19:0/i-24:0) (SMP0262047)

Organism: Mus musculus
Category: Metabolite Pathway / Metabolic

Summary:
Cardiolipin (CL) is an important component of the inner mitochondrial membrane where it constitutes about 20% of the total lipid composition. It is essential for the optimal function of numerous enzymes that are involved in mitochondrial energy metabolism (Wikipedia). Cardiolipin biosynthesis occurs mainly in the mitochondria, but there also exists an alternative synthesis route for CDP-diacylglycerol that takes place in the endoplasmic reticulum. This second route may supplement this pathway. All membrane-localized enzymes are coloured dark green in the image. First, dihydroxyacetone phosphate (or glycerone phosphate) from glycolysis is used by the cytosolic enzyme glycerol-3-phosphate dehydrogenase [NAD(+)] to synthesize sn-glycerol 3-phosphate. Second, the mitochondrial outer membrane enzyme glycerol-3-phosphate acyltransferase esterifies an acyl-group to the sn-1 position of sn-glycerol 3-phosphate to form 1-acyl-sn-glycerol 3-phosphate (lysophosphatidic acid or LPA). Third, the enzyme 1-acyl-sn-glycerol-3-phosphate acyltransferase converts LPA into phosphatidic acid (PA or 1,2-diacyl-sn-glycerol 3-phosphate) by esterifying an acyl-group to the sn-2 position of the glycerol backbone. PA is then transferred to the inner mitochondrial membrane to continue cardiolipin synthesis. Fourth, magnesium-dependent phosphatidate cytidylyltransferase catalyzes the conversion of PA into CDP-diacylglycerol. Fifth, CDP-diacylglycerol--glycerol-3-phosphate 3-phosphatidyltransferase synthesizes phosphatidylglycerophosphate (PGP). Sixth, phosphatidylglycerophosphatase and protein-tyrosine phosphatase dephosphorylates PGP to form phosphatidylglycerol (PG). Last, cardiolipin synthase catalyzes the synthesis of cardiolipin by transferring a phosphatidyl group from a second CDP-diacylglycerol to PG. It requires a divalent metal cation cofactor.

References:
PMID 3027100, PMID 3755721, PMID 3015943, PMID 1721057, PMID 16682971, PMID 16141072